Glycine, serine, alanine, and threonine metabolism in Shewanella oneidensis MR-1
Subsystem of sone (cdanielmachado/carveme), a genome-scale metabolic model of Shewanella oneidensis MR-1. It holds 3 reactions and 3 genes.
The model file names no subsystems; reactions are grouped by the subsystem or pathway that their identifiers have in BiGG, VMH, KEGG or MetaCyc, so a group may be only a fragment of its pathway.

- L-2-Amino-3-oxobutanoate + CoA → Acetyl-CoA + Glycine in the cytosol. Glycine C acetyltransferase  irreversible (EC 2.3.1.37), encoded by SO4674.
- L-Allo-threonine → Acetaldehyde + Glycine in the cytosol. L-allo-Threonine Aldolase (EC 4.1.2.5), encoded by SO3338 or SO3471.
- L-Threonine → Acetaldehyde + Glycine in the cytosol. Threonine aldolase (EC 4.1.2.5), encoded by SO3338 or SO3471.